One subsystem of iJB785_no_zero_flux_flipped (pnnl-predictive-phenomics/syn_bmca), a genome-scale metabolic model of an organism or community that the file does not name: 6 reactions.
The model file names no subsystems; reactions are grouped by the subsystem or pathway that their identifiers have in BiGG, VMH, KEGG or MetaCyc, so a group may be only a fragment of its pathway.

1. Oxygen transport into the carboxyzome via diffusion
   O2 [cytosol] => O2 [carboxyzome]

2. Ribulose-1,5-bisphosphatase transport into the carboxyzome
   D-Ribulose 1,5-bisphosphate [cytosol] => D-Ribulose 1,5-bisphosphate [carboxyzome]

3. 3-phosphoglycerate transport out of the carboxyzome
   3-Phospho-D-glycerate [carboxyzome] => 3-Phospho-D-glycerate [cytosol]

4. Proton transport to carboxysome via diffusion
   H+ [carboxyzome] <=> H+ [cytosol]

5. Bicarbonate transport to carboxyzome
   Bicarbonate [cytosol] => Bicarbonate [carboxyzome]

6. 2-phosphoglycolate transport out of the carboxyzome
   2-Phosphoglycolate [carboxyzome] => 2-Phosphoglycolate [cytosol]

Subsystem: Transport: carboxyzome